Pathway: Glyoxylate and dicarboxylate metabolism - Streptococcus suis A7 (serotype 2)
KEGG pathway ssf00630
Organism: Streptococcus suis A7 (serotype 2) (Prokaryotes > Bacteria > Bacilli > Streptococcus)
Genes are placed on KEGG's reference pathway by orthology. The organism may not use every step.
Class: Metabolism > Carbohydrate metabolism

Reactions:
  2-Phosphoglycolate => Glycolate. 2-Phosphoglycolate + H2O <=> Glycolate + Orthophosphate (R01334, EC 3.1.3.18). Catalysed by phosphoglycolate phosphatase: SSUA7_1340.
  Glycine => L-Serine. 5,10-Methylenetetrahydrofolate + Glycine + H2O <=> Tetrahydrofolate + L-Serine (R00945, EC 2.1.2.1). Catalysed by glycine hydroxymethyltransferase: glyA (SSUA7_0788).
  Glycine => Ammonia. Glycine + Tetrahydrofolate + NAD+ <=> 5,10-Methylenetetrahydrofolate + Ammonia + CO2 + NADH + H+ (R01221, EC 1.4.1.27). Catalysed by dihydrolipoyl dehydrogenase: SSUA7_1658.
  Acetyl-CoA + Oxaloacetate <=> Citrate. Citrate + CoA <=> Acetyl-CoA + H2O + Oxaloacetate (R00351, EC 2.3.3.5). Catalysed by 2-methylcitrate synthase: SSUA7_1055.
  Citrate <=> cis-Aconitate. Citrate <=> cis-Aconitate + H2O (R01325, EC 4.2.1.3). Catalysed by aconitate hydratase A / 2-methylisocitrate dehydratase: SSUA7_1056.
  cis-Aconitate <=> Isocitrate. Isocitrate <=> cis-Aconitate + H2O (R01900, EC 4.2.1.3). Catalysed by aconitate hydratase A / 2-methylisocitrate dehydratase: SSUA7_1056.
  L-Glutamate => L-Glutamine. ATP + L-Glutamate + Ammonia <=> ADP + Orthophosphate + L-Glutamine (R00253, EC 6.3.1.2). Catalysed by glutamine synthetase: SSUA7_0153.
  D-Glycerate => 2-Phospho-D-glycerate. D-Glycerate + ATP <=> 2-Phospho-D-glycerate + ADP (R08572, EC 2.7.1.165). Catalysed by glycerate 2-kinase: SSUA7_1339.
  4-Hydroxy-2-oxoglutarate <=> Pyruvate + Glyoxylate (R00470, EC 4.1.3.42). Catalysed by 2-dehydro-3-deoxyphosphogluconate aldolase / (4S)-4-hydroxy-2-oxoglutarate aldolase: SSUA7_1017, SSUA7_1073.
